Acinetobacter (asaldivar93/cobra): Reactions with no subsystem (part 3 of 6)
Organism: an organism or community that the file does not name
1262 reactions and 2825 genes.

- (1E,3E)-4-hydroxybuta-1,3-diene-1,2,4-tricarboxylic acid + H2O <-> 2-Hydroxy-4-oxobutane-1,2,4-tricarboxylate in the cytosol. _RXN_2463_Acer, encoded by G-11553 or G-2547 or G-2283 or G1G01-2699.
- 2-Hydroxy-4-oxobutane-1,2,4-tricarboxylate -> Pyruvate + Oxaloacetate in the cytosol. _RXN_2464_Acer, encoded by G-2548 or G-2549 or G-12460 or G-2284 or G1G01-2698.
- Oxaloacetate + PROTON cy -> Pyruvate + CO2 in the cytosol. _OXALODECARB_RXN_Acer, encoded by G-2549 or G-2548 or EG10256.
- Pyruvate + NADH + PROTON cy <-> L-Lactate + NAD+ in the cytosol. _L_LACTATE_DEHYDROGENASE_RXN_Acer, encoded by G-214 or G-152 or G-6661 or G-9036 or G-9948 or G-9976.
- Pyruvate + Bicarbonate + ATP -> PROTON cy + Oxaloacetate + ADP + Phosphate in the cytosol. _PYRUVATE_CARBOXYLASE_RXN_Acer, encoded by G-7701 or G-11109 or G-11110 or G-10390 or G-11108 or G-11107 or HS10697.
- Propanoyl-CoA + H2O + Oxaloacetate <-> (2S,3S)-2-hydroxybutane-1,2,3-tricarboxylic acid + CoA + PROTON cy in the cytosol. _2_METHYLCITRATE_SYNTHASE_RXN_Acer, encoded by G-479 or G-10391 or G6198.
- (2S,3S)-2-hydroxybutane-1,2,3-tricarboxylic acid <-> H2O + (2E)-but-2-ene-1,2,3-tricarboxylic acid in the cytosol. _RXN_8979_Acer, encoded by G-10386.
- (2E)-but-2-ene-1,2,3-tricarboxylic acid -> Cis-2-Methylaconitate in the cytosol. _RXN_8977_Acer, encoded by G-10387.
- Cis-2-Methylaconitate + H2O <-> (2S,3R)-3-Hydroxybutane-1,2,3-tricarboxylate in the cytosol. _42199_RXN_Acer, encoded by G-10384 or G-10385 or EG12316.
- (2S,3R)-3-Hydroxybutane-1,2,3-tricarboxylate <-> Succinate + Pyruvate in the cytosol. _METHYLISOCITRATE_LYASE_RXN_Acer, encoded by G-507 or G-10392 or G6196.
- Acetyl-CoA + Pyruvate + H2O -> PROTON cy + (2R)-2-Hydroxy-2-methylbutanedioate + CoA in the cytosol. _RXN_7743_Acer, encoded by G-9230 or G-9235.
- (2R)-2-Hydroxy-2-methylbutanedioate <-> Citraconate + H2O in the cytosol. _R_2_METHYLMALATE_DEHYDRATASE_RXN_Acer, encoded by G-9233 or G-9232 or G-10404 or G-10403.
- Citraconate + H2O <-> D-erythro-3-Methylmalate in the cytosol. _RXN_7744_Acer, encoded by G-9233 or G-9232 or G-10404 or G-10403.
- D-erythro-3-Methylmalate + NAD+ -> 2-Oxobutanoate + CO2 + NADH in the cytosol. _RXN_7745_Acer, encoded by G-9234 or G-10405.
- L-Histidinol + NAD+ <-> PROTON cy + (2S)-2-amino-3-(1H-imidazol-4-yl)propanal + NADH in the cytosol. _HISTOLDEHYD_RXN_Acer, encoded by EG10447.
- (2S)-2-amino-3-(1H-imidazol-4-yl)propanal + NAD+ + H2O -> 2 PROTON cy + L-Histidine + NADH in the cytosol. _HISTALDEHYD_RXN_Acer, encoded by EG10447.
- L-Histidine <-> Ammonia + Urocanate in the cytosol. _HISTIDINE_AMMONIA_LYASE_RXN_Acer, encoded by G-9038 or G-9037 or HS01466.
- Urocanate + H2O -> 3-(5-oxo-1,4-dihydroimidazol-4-yl)propanoic acid in the cytosol. _UROCANATE_HYDRATASE_RXN_Acer, encoded by G-303 or G-9042.
- 3-(5-oxo-1,4-dihydroimidazol-4-yl)propanoic acid + H2O <-> N-Formimidoyl-L-glutamate in the cytosol. _IMIDAZOLONEPROPIONASE_RXN_Acer, encoded by G-304 or G-9043.
- H2O + N-Formimidoyl-L-glutamate <-> Ammonia + N-Formyl-L-glutamate in the cytosol. _FORMIMINOGLUTAMATE_DEIMINASE_RXN_Acer, encoded by G-9040.
- N-Formyl-L-glutamate + H2O -> L-Glutamate + Formate in the cytosol. _N_FORMYLGLUTAMATE_DEFORMYLASE_RXN_Acer, encoded by G-9041.
- N1-(5-Phospho-D-ribosyl)glycinamide + Formate + ATP -> PROTON cy + N2-Formyl-N1-(5-phospho-D-ribosyl)glycinamide + ADP + Phosphate in the cytosol. _GARTRANSFORMYL2_RXN_Acer, encoded by G-11184 or EG11809.
- 2-iminiobutanoate + H2O + PROTON cy -> 2-Oxobutanoate + Ammonia in the cytosol. _RXN_15123_Acer, encoded by STM4458.
- Lipid A Disaccharide + ATP <-> PROTON cy + 2,3,2'3'-Tetrakis(beta-hydroxymyristoyl)-D-glucosaminyl-1,6-beta-D-glucosamine 1,4'-bisphosphate + ADP in the cytosol. _TETRAACYLDISACC4KIN_RXN_Acer, encoded by EG11409.
- CMP-3-deoxy-alpha-D-manno-octulosonic acid + 2,3,2'3'-Tetrakis(beta-hydroxymyristoyl)-D-glucosaminyl-1,6-beta-D-glucosamine 1,4'-bisphosphate <-> KDO-lipid IV(A) + CMP + PROTON cy in the cytosol. _KDOTRANS_RXN_Acer, encoded by G-11884 or G-11886 or EG10520.
- 2,3-Bis(3-hydroxytetradecanoyl)-beta-D-glucosaminyl 1-phosphate + UDP-2,3-bis(3-hydroxytetradecanoyl)glucosamine <-> PROTON cy + Lipid A Disaccharide + UDP in the cytosol. _LIPIDADISACCHARIDESYNTH_RXN_Acer, encoded by EG10546.
- 1-hydroxy-2-methyl-2-(E)-butenyl 4-diphosphate + 2 PROTON cy + 2 Reduced ferredoxin -> Dimethylallyl diphosphate + 2 Oxidized ferredoxin + H2O in the cytosol. _RXN0_884_Acer, encoded by AT4G34350 or EG11081.
- Crotonoyl-CoA + 2 NADH + 2 Oxidized ferredoxin -> Butanoyl-CoA + 2 NAD+ + 2 Reduced ferredoxin in the cytosol. _RXN_16834_Acer, no gene assigned.
- Butanoyl-CoA + NADH + PROTON cy <-> Butanal + CoA + NAD+ in the cytosol. _BUTANAL_DEHYDROGENASE_RXN_Acer, encoded by G-101 or G-12174.
- PROTON cy + Butanal + NADPH -> 1-Butanol + NADP+ in the cytosol. _ENZRXN_201_RXN_Acer, encoded by G-12172 or AT1G54870 or AT3G04000 or AT2G24190 or AT2G37770.
- Butanal + NADH + PROTON cy -> 1-Butanol + NAD+ in the cytosol. _RXN_161_Acer, encoded by G-91 or G-92 or G-101 or G-12174 or G3O-32155.
- CO2 + Propanoyl-CoA + PROTON cy + 2 Reduced ferredoxin -> 2-Oxobutanoate + CoA + 2 Oxidized ferredoxin in the cytosol. _2_OXOBUTYRATE_SYNTHASE_RXN_Acer, encoded by G-9244.
- Adenylated-ThiS-Proteins + 2 Reduced ferredoxin + Sulfurylated-ThiI -> AMP + 2 Oxidized ferredoxin + Sulfur-Carrier-Proteins-ThiI + Thiocarboxyadenylated-ThiS-Proteins in the cytosol. _RXN_9788_Acer, encoded by G6238 or EG11587.
- L-Cysteine-Desulfurase-persulfide + Sulfur-Carrier-Proteins-ThiI -> Cysteine-Desulfurase-L-cysteine + Sulfurylated-ThiI in the cytosol. _RXN_14382_Acer, encoded by G7325.
- L-Cysteine + Cysteine-Desulfurase-L-cysteine <-> L-Alanine + L-Cysteine-Desulfurase-persulfide in the cytosol. _RXN0_308_Acer, encoded by HS01304 or BSU29590 or G-55020 or G7325.
- TRNA(Ala) + L-Alanine + ATP <-> L-Alanyl-tRNA(Ala) + Diphosphate + AMP in the cytosol. _ALANINE__TRNA_LIGASE_RXN_Acer, encoded by EG10034.
- L-Glutamate + Pyruvate <-> 2-Oxoglutarate + L-Alanine in the cytosol. _ALANINE_AMINOTRANSFERASE_RXN_Acer, encoded by G-9184 or AT1G70580 or AT1G23310 or G-15380 or HS09332 or HS09610 or G7242 or G7184 or G0-9281.
- L-Tyrosine + 2-Oxoglutarate <-> 3-(4-Hydroxyphenyl)pyruvate + L-Glutamate in the cytosol. _TYROSINE_AMINOTRANSFERASE_RXN_Acer, encoded by HS06761 or G-9315 or G-11537 or YGL202W or G-27194 or YHR137W or G-58769 or G-272 or EG11040 or EG10096.
- L-Glutamate <-> D-Glutamate in the cytosol. _GLUTRACE_RXN_Acer, encoded by G185E-5517 or G-11846 or EG11204.
- CPD-13162 + L-Glutamate -> CPD-13163 + 2-Oxoglutarate in the cytosol. _RXN_12234_Acer, encoded by G-12619.
- L-Glutamate + 3-Methyl-2-oxobutanoate <-> L-Valine + 2-Oxoglutarate in the cytosol. _BRANCHED_CHAINAMINOTRANSFERVAL_RXN_Acer, encoded by G-9096 or YHR208W or G-9241 or EG10497.
- Ornithine + 2-Oxoglutarate <-> L-Glutamate + L-Glutamate 5-semialdehyde in the cytosol. _ORNITHINE_GLU_AMINOTRANSFERASE_RXN_Acer, encoded by G-277 or G-5882 or HS00832 or YLR438W or G-8985 or G-14643 or AT5G46180.
- Beta-D-Fructose 6-phosphate + L-Glutamine <-> D-Glucosamine 6-phosphate + L-Glutamate in the cytosol. _L_GLN_FRUCT_6_P_AMINOTRANS_RXN_Acer, encoded by G-10016 or HS09974 or G-10018 or G-12599 or G-12600 or G-14914 or AT3G24090 or G-58748 or EG10382.
- D-Glucosamine 6-phosphate <-> D-Glucosamine 1-phosphate in the cytosol. _54210_RXN_Acer, encoded by EG11553 or G-58750 or G-12601.
- PROTON cy + D-Glucosamine 1-phosphate + GTP <-> CPD-13160 + Diphosphate in the cytosol. _RXN_12231_Acer, encoded by G-12602.
- CPD-13160 + Acetyl-CoA <-> PROTON cy + CPD-13161 + CoA in the cytosol. _RXN_12232_Acer, encoded by G-12615.
- CPD-13161 -> CPD-13162 + H2O in the cytosol. _RXN_12233_Acer, encoded by G-12617.
- 2-hydroxy-2H-pyran-4,6-dicarboxylate + NADP+ <-> 2-Pyrone-4,6-dicarboxylate + NADPH + PROTON cy in the cytosol. _12145_RXN_Acer, encoded by G-6461 or G-2545.
- CH3-[CH2]6-CH3 + O2 + 2 PROTON cy + 2 Reduced rubredoxin <-> 1-Octanol + 2 Oxidized rubredoxin + H2O in the cytosol. _ALKANE_1_MONOOXYGENASE_RXN_Acer, encoded by G185E-7526 or G185E-7524 or G-109 or G-2904 or G-2902.
- 1-Octanol + A <-> Octanal + A(H2) in the cytosol. _R221_RXN_Acer, encoded by G-111.
- Octanal + NAD+ + H2O -> Octanoate (n-C8:0) + NADH + 2 PROTON cy in the cytosol. _R222_RXN_Acer, encoded by HS01061 or HS06992 or G-112.
- Octanoate (n-C8:0) + ATP + CoA <-> Octanoyl-CoA (n-C8:0CoA) + AMP + Diphosphate in the cytosol. _R223_RXN_Acer, encoded by G-113 or G-14690 or YER015W.
- Octanoyl-CoA (n-C8:0CoA) + Malonyl-[acyl-carrier protein] + PROTON cy -> 3-Oxodecanoyl-[acyl-carrier protein] + CO2 + CoA in the cytosol. _RXN_13613_Acer, encoded by G-15305.
- 3-Oxodecanoyl-[acyl-carrier protein] + NADPH + PROTON cy <-> (R)-3-Hydroxydecanoyl-[acyl-carrier protein] + NADP+ in the cytosol. _RXN_9528_Acer, encoded by AT1G24360 or G185E-6762 or HS03575 or HS07256.
- (R)-3-Hydroxydecanoyl-[acyl-carrier protein] <-> Trans-Dec-2-enoyl-[acyl-carrier protein] + H2O in the cytosol. _RXN_9655_Acer, encoded by G185E-6762 or G-44021 or G66-33210 or EG11284 or EG10273.
- Trans-Dec-2-enoyl-[acyl-carrier protein] <-> Cis-delta-3-decenoyl-ACPs in the cytosol. _53314_RXN_Acer, encoded by G-44020 or G-44021 or HP0773 or EG10273.
- Cis-delta-3-decenoyl-ACPs + Malonyl-[acyl-carrier protein] + PROTON cy <-> a (5Z)-3-oxo-dodec-5-enoyl-[acp] + Acyl carrier protein + CO2 in the cytosol. _RXN0_2141_Acer, encoded by G-44022 or HP0558 or EG10274.
- Octadecenoyl-[acp] + Malonyl-[acyl-carrier protein] + PROTON cy <-> 11Z-3-oxo-icos-11-enoyl-ACPs + Acyl carrier protein + CO2 in the cytosol. _RXN_16629_Acer, encoded by G-44012.
- 11Z-3-oxo-icos-11-enoyl-ACPs + NADPH + PROTON cy <-> 3R-11Z-3-hydroxy-icos-11-enoyl-ACPs + NADP+ in the cytosol. _RXN_16630_Acer, encoded by G-44013.
- 3R-11Z-3-hydroxy-icos-11-enoyl-ACPs <-> 2E-11Z-icosa-2-11-dienoyl-ACPs + H2O in the cytosol. _RXN_16631_Acer, encoded by G-44009.
- 2E-11Z-icosa-2-11-dienoyl-ACPs + NADH + PROTON cy <-> 11Z-icos-11-enoyl-ACPs + NAD+ in the cytosol. _RXN_16632_Acer, encoded by G-44014.
- 7Z-hexadec-7-enoyl-ACPs + Malonyl-[acyl-carrier protein] + PROTON cy <-> 9Z-3-oxo-octadec-9-enoyl-ACPs + Acyl carrier protein + CO2 in the cytosol. _RXN_16625_Acer, encoded by G-44012.
- 9Z-3-oxo-octadec-9-enoyl-ACPs + NADPH + PROTON cy <-> 3R-9Z-3-hydroxy-octadec-9-enoyl-ACPs + NADP+ in the cytosol. _RXN_16626_Acer, encoded by G-44013.
- 3R-9Z-3-hydroxy-octadec-9-enoyl-ACPs <-> 2E-9Z-octadeca-2-9-dienoyl-ACPs + H2O in the cytosol. _RXN_16627_Acer, encoded by G-44009.
- 2E-9Z-octadeca-2-9-dienoyl-ACPs + NADH + PROTON cy <-> Octadecenoyl-[acp] + NAD+ in the cytosol. _RXN_16628_Acer, encoded by G-44014.
- 5Z-tetradec-5-enoyl-ACPs + Malonyl-[acyl-carrier protein] + PROTON cy <-> 7Z-3-oxo-hexadec-7-enoyl-ACPs + Acyl carrier protein + CO2 in the cytosol. _RXN_16621_Acer, encoded by G-44012.
- 7Z-3-oxo-hexadec-7-enoyl-ACPs + NADPH + PROTON cy <-> 3R-7Z-3-hydroxy-hexadec-7-enoyl-ACPs + NADP+ in the cytosol. _RXN_16622_Acer, encoded by G-44013.
- 3R-7Z-3-hydroxy-hexadec-7-enoyl-ACPs <-> 2E-7Z-hexadeca-2-7-dienoyl-ACPs + H2O in the cytosol. _RXN_16623_Acer, encoded by G-44009.
- 2E-7Z-hexadeca-2-7-dienoyl-ACPs + NADH + PROTON cy <-> 7Z-hexadec-7-enoyl-ACPs + NAD+ in the cytosol. _RXN_16624_Acer, encoded by G-44014.
- 3Z-dodec-3-enoyl-ACPs + Malonyl-[acyl-carrier protein] + PROTON cy <-> 5Z-3-oxo-tetradec-5-enoyl-ACPs + Acyl carrier protein + CO2 in the cytosol. _RXN_16615_Acer, encoded by G-44012.
- 5Z-3-oxo-tetradec-5-enoyl-ACPs + NADPH + PROTON cy <-> 3R-5Z-3-hydroxy-tetradec-5-enoyl-ACPs + NADP+ in the cytosol. _RXN_16616_Acer, encoded by G-44013.
- 3R-5Z-3-hydroxy-tetradec-5-enoyl-ACPs <-> 2E-5Z-tetradeca-2-5-dienoyl-ACPs + H2O in the cytosol. _RXN_16619_Acer, encoded by G-44009.
- 2E-5Z-tetradeca-2-5-dienoyl-ACPs + NADH + PROTON cy <-> 5Z-tetradec-5-enoyl-ACPs + NAD+ in the cytosol. _RXN_16620_Acer, encoded by G-44014.
- a trans-keto-C61-meroacyl-[acp] + ATP + H2O <-> CPD1G-408 + Diphosphate + Acyl carrier protein in the cytosol. _RXN1G_4143_Acer, encoded by G185E-8097.
- a cis-keto-C60-meroacyl-[acp] + ATP + H2O <-> CPD1G-360 + Diphosphate + Acyl carrier protein in the cytosol. _RXN1G_4142_Acer, encoded by G185E-8097.
- a trans-methoxy-C60-meroacyl-[acp] + ATP + H2O <-> CPD1G-252 + Diphosphate + Acyl carrier protein in the cytosol. _RXN1G_4141_Acer, encoded by G185E-8097.
- a cis-methoxy-C59-meroacyl-[acp] + ATP + H2O <-> CPD1G-204 + Diphosphate + Acyl carrier protein in the cytosol. _RXN1G_4140_Acer, encoded by G185E-8097.
- a C52-alpha-meroacyl-[acp] + ATP + H2O <-> CPD1G-124 + Diphosphate + Acyl carrier protein in the cytosol. _RXN1G_3993_Acer, encoded by G185E-8097.
- a cis,cis-delta19-37-C56:2-[acp] + Malonyl-[acyl-carrier protein] + PROTON cy <-> a cis,cis-delta21,39-3-oxo-C58:2-[acp] + Acyl carrier protein + CO2 in the cytosol. _RXN1G_582_Acer, encoded by G185E-6462.
- a cis,cis-delta17,35-C54:2-[acp] + Malonyl-[acyl-carrier protein] + PROTON cy <-> a cis,cis-delta19,37-3-oxo-C56:2-[acp] + Acyl carrier protein + CO2 in the cytosol. _RXN1G_374_Acer, encoded by G185E-6462.
- a cis,cis-delta13,31-C50:2-[acp] + Malonyl-[acyl-carrier protein] + PROTON cy <-> a cis,cis-delta15,33-3-oxo-C52:2-[acp] + Acyl carrier protein + CO2 in the cytosol. _RXN1G_1212_Acer, encoded by G185E-6462.
- a cis,cis-delta11,29-C48:2-[acp] + Malonyl-[acyl-carrier protein] + PROTON cy <-> a cis,cis-delta13,31-3-oxo-C50:2-[acp] + Acyl carrier protein + CO2 in the cytosol. _RXN1G_1015_Acer, encoded by G185E-6462.
- a cis,cis-delta9,27-C46:2-[acp] + Malonyl-[acyl-carrier protein] + PROTON cy <-> a cis,cis-delta11,29-3-oxo-C48:2-[acp] + Acyl carrier protein + CO2 in the cytosol. _RXN1G_818_Acer, encoded by G185E-6462.
- a cis,cis-delta7,25-C44:2-[acp] + Malonyl-[acyl-carrier protein] + PROTON cy <-> a cis,cis-delta9,27-3-oxo-C46:2-[acp] + Acyl carrier protein + CO2 in the cytosol. _RXN1G_557_Acer, encoded by G185E-6462.
- a cis,cis-delta5,23-C42:2-[acp] + Malonyl-[acyl-carrier protein] + PROTON cy <-> a cis,cis-delta7,25-3-oxo-C44:2-[acp] + Acyl carrier protein + CO2 in the cytosol. _RXN1G_334_Acer, encoded by G185E-6462.
- a cis,cis-delta3,21-C40:2-[acp] + Malonyl-[acyl-carrier protein] + PROTON cy <-> a cis,cis-delta5,23-3-oxo-C42:2-[acp] + Acyl carrier protein + CO2 in the cytosol. _RXN1G_79_Acer, encoded by G185E-6462.
- a cis,cis-delta17,29-C48:2-[acp] + Malonyl-[acyl-carrier protein] + PROTON cy <-> a cis,cis-delta19,31-3-oxo-C50:2-[acp] + Acyl carrier protein + CO2 in the cytosol. _RXN1G_883_Acer, encoded by G185E-6462.
- a cis,cis-delta15,27-C46:2-[acp] + Malonyl-[acyl-carrier protein] + PROTON cy <-> a cis,cis-delta17,29-3-oxo-C48:2-[acp] + Acyl carrier protein + CO2 in the cytosol. _RXN1G_660_Acer, encoded by G185E-6462.
- a cis,cis-delta13,25-C44:2-[acp] + Malonyl-[acyl-carrier protein] + PROTON cy <-> a cis,cis-delta15,27-3-oxo-C46:2-[acp] + Acyl carrier protein + CO2 in the cytosol. _RXN1G_424_Acer, encoded by G185E-6462.
- a cis,cis-delta11,23-C42:2-[acp] + Malonyl-[acyl-carrier protein] + PROTON cy <-> a cis,cis-delta13,25-3-oxo-C44:2-[acp] + Acyl carrier protein + CO2 in the cytosol. _RXN1G_32_Acer, encoded by G185E-6462.
- a cis,cis-delta9,21-C40:2-[acp] + Malonyl-[acyl-carrier protein] + PROTON cy <-> a cis,cis-delta11,23-3-oxo-C42:2-[acp] + Acyl carrier protein + CO2 in the cytosol. _RXN1G_580_Acer, encoded by G185E-6462.
- a cis,cis-delta7,19-C38:2-[acp] + Malonyl-[acyl-carrier protein] + PROTON cy <-> a cis,cis-delta9,21-3-oxo-C40:2-[acp] + Acyl carrier protein + CO2 in the cytosol. _RXN1G_172_Acer, encoded by G185E-6462.
- a cis,cis-delta5,17-C36:2-[acp] + Malonyl-[acyl-carrier protein] + PROTON cy <-> a cis,cis-delta7,19-3-oxo-C38:2-[acp] + Acyl carrier protein + CO2 in the cytosol. _RXN1G_89_Acer, encoded by G185E-6462.
- a cis,cis-delta3,15-C34:2-[acp] + Malonyl-[acyl-carrier protein] + PROTON cy <-> a cis,cis-delta5,17-3-oxo-C36:2-[acp] + Acyl carrier protein + CO2 in the cytosol. _RXN1G_202_Acer, encoded by G185E-6462.
- a cis-delta19-C38:1-[acp] + Malonyl-[acyl-carrier protein] + PROTON cy <-> a cis-delta21-3-oxo-C40:1-[acp] + Acyl carrier protein + CO2 in the cytosol. _RXN1G_132_Acer, encoded by G185E-6461.
- a cis-delta17-C36:1-[acp] + Malonyl-[acyl-carrier protein] + PROTON cy <-> a cis-delta19-3-oxo-C38:1-[acp] + Acyl carrier protein + CO2 in the cytosol. _RXN1G_1003_Acer, encoded by G185E-6461.
- a cis-delta15-C34:1-[acp] + Malonyl-[acyl-carrier protein] + PROTON cy <-> a cis-delta17-3-oxo-C36:1-[acp] + Acyl carrier protein + CO2 in the cytosol. _RXN1G_840_Acer, encoded by G185E-6461.
- a cis-delta13-C32:1-[acp] + Malonyl-[acyl-carrier protein] + PROTON cy <-> a cis-delta15-3-oxo-C34:1-[acp] + Acyl carrier protein + CO2 in the cytosol. _RXN1G_324_Acer, encoded by G185E-6461.
- a cis-delta11-C30:1-[acp] + Malonyl-[acyl-carrier protein] + PROTON cy <-> a cis-delta13-3-oxo-C32:1-[acp] + Acyl carrier protein + CO2 in the cytosol. _RXN1G_236_Acer, encoded by G185E-6461.
- a cis-delta9-C28:1-[acp] + Malonyl-[acyl-carrier protein] + PROTON cy <-> a cis-delta11-3-oxo-C30:1-[acp] + Acyl carrier protein + CO2 in the cytosol. _RXN1G_138_Acer, encoded by G185E-6461.
- a cis-delta7-C26:1-[acp] + Malonyl-[acyl-carrier protein] + PROTON cy <-> a cis-delta9-3-oxo-C28:1-[acp] + Acyl carrier protein + CO2 in the cytosol. _RXN1G_218_Acer, encoded by G185E-6461.
- a cis-delta5-C24:1-[acp] + Malonyl-[acyl-carrier protein] + PROTON cy <-> a cis-delta7-3-oxo-C26:1-[acp] + Acyl carrier protein + CO2 in the cytosol. _RXN1G_306_Acer, encoded by G185E-6461.
- Malonyl-CoA + Acyl carrier protein <-> CoA + Malonyl-[acyl-carrier protein] in the cytosol. _MALONYL_COA_ACP_TRANSACYL_RXN_Acer, encoded by G-8321 or G185E-6458 or YOR221C or HS02028 or G-58735 or EG11317.
- a cis,cis-delta15,33-C52:2-[acp] + Malonyl-[acyl-carrier protein] + PROTON cy -> a cis,cis-delta17,35-3-oxo-C54:2-[acp] + Acyl carrier protein + CO2 in the cytosol. _RXN1G_94_Acer, encoded by G185E-6462.
- Palmitoyl-ACP (n-C16:0ACP) + H2O <-> Hexadecanoate (n-C16:0) + Acyl carrier protein + PROTON cy in the cytosol. _RXN_9549_Acer, no gene assigned.
- Decanoyl-ACP (n-C10:0ACP) + Malonyl-[acyl-carrier protein] + PROTON cy <-> 3-Oxododecanoyl-[acyl-carrier protein] + CO2 + Acyl carrier protein in the cytosol. _RXN_9531_Acer, encoded by AT5G46290 or G185E-6762 or EG10274.
- 3-Oxododecanoyl-[acyl-carrier protein] + NADPH + PROTON cy <-> (R)-3-Hydroxydodecanoyl-[acyl-carrier protein] + NADP+ in the cytosol. _RXN_9532_Acer, encoded by AT1G24360 or G185E-6762 or HS03575 or HS07256.
- (R)-3-Hydroxydodecanoyl-[acyl-carrier protein] <-> Trans-Dodec-2-enoyl-[acyl-carrier protein] + H2O in the cytosol. _RXN_9533_Acer, encoded by G185E-6762 or G-44009 or G66-33210 or EG11284.
- Trans-Dodec-2-enoyl-[acyl-carrier protein] <-> 3Z-dodec-3-enoyl-ACPs in the cytosol. _RXN_16614_Acer, encoded by G-44009.
- Trans-Dodec-2-enoyl-[acyl-carrier protein] + NADH + PROTON cy <-> Dodecanoyl-ACP (n-C12:0ACP) + NAD+ in the cytosol. _RXN_9661_Acer, encoded by G-10792 or G185E-6762 or EG11528.
- Dodecanoyl-ACP (n-C12:0ACP) + Malonyl-[acyl-carrier protein] + PROTON cy <-> 3-Oxotetradecanoyl-[acyl-carrier protein] + CO2 + Acyl carrier protein in the cytosol. _RXN_9535_Acer, encoded by AT5G46290 or G185E-6762 or EG10274.
- 3-Oxotetradecanoyl-[acyl-carrier protein] + NADPH + PROTON cy <-> (R)-3-Hydroxytetradecanoyl-[acyl-carrier protein] + NADP+ in the cytosol. _RXN_9536_Acer, encoded by AT1G24360 or G185E-6762 or HS03575 or HS07256.
- (R)-3-Hydroxytetradecanoyl-[acyl-carrier protein] <-> Trans-Tetradec-2-enoyl-[acyl-carrier protein] + H2O in the cytosol. _RXN_9537_Acer, encoded by G185E-6762 or G66-33210 or EG11284.
- Trans-Tetradec-2-enoyl-[acyl-carrier protein] + NADH + PROTON cy <-> Myristoyl-[acyl-carrier protein] + NAD+ in the cytosol. _RXN_9662_Acer, encoded by G-10792 or G185E-6762 or EG11528.
- Myristoyl-[acyl-carrier protein] + Malonyl-[acyl-carrier protein] + PROTON cy <-> 3-Oxohexadecanoyl-[acyl-carrier protein] + CO2 + Acyl carrier protein in the cytosol. _RXN_9539_Acer, encoded by AT5G46290 or G185E-6762 or EG10274.
- 3-Oxohexadecanoyl-[acyl-carrier protein] + NADPH + PROTON cy <-> R-3-Hydroxypalmitoyl-ACPs + NADP+ in the cytosol. _RXN_9540_Acer, encoded by AT1G24360 or G185E-6762.
- R-3-Hydroxypalmitoyl-ACPs <-> H2O + Trans-Hexadec-2-enoyl-[acyl-carrier protein] in the cytosol. _4_2_1_61_RXN_Acer, encoded by G185E-6762 or EG11284.
- Trans-Hexadec-2-enoyl-[acyl-carrier protein] + NADH + PROTON cy <-> Palmitoyl-ACP (n-C16:0ACP) + NAD+ in the cytosol. _RXN_9663_Acer, encoded by G-10792 or G185E-6762 or EG11528.
- Butyryl-ACP (n-C4:0ACP) + Malonyl-[acyl-carrier protein] + PROTON cy <-> 3-Oxohexanoyl-[acyl-carrier protein] + CO2 + Acyl carrier protein in the cytosol. _RXN_9516_Acer, encoded by AT5G46290 or G185E-6762 or EG10274.
- 3-Oxohexanoyl-[acyl-carrier protein] + NADPH + PROTON cy <-> (R)-3-Hydroxyhexanoyl-[acyl-carrier protein] + NADP+ in the cytosol. _RXN_9518_Acer, encoded by AT1G24360 or G185E-6762 or HS03575 or HS07256.
- (R)-3-Hydroxyhexanoyl-[acyl-carrier protein] <-> Trans-Hex-2-enoyl-[acyl-carrier protein] + H2O in the cytosol. _RXN_9520_Acer, encoded by G185E-6762 or G66-33210 or EG11284.
- Trans-Hex-2-enoyl-[acyl-carrier protein] + NADH + PROTON cy <-> Hexanoyl-ACP (n-C6:0ACP) + NAD+ in the cytosol. _RXN_9658_Acer, encoded by G-10792 or G185E-6762 or EG11528.
- Hexanoyl-ACP (n-C6:0ACP) + Malonyl-[acyl-carrier protein] + PROTON cy <-> 3-Oxooctanoyl-[acyl-carrier protein] + CO2 + Acyl carrier protein in the cytosol. _RXN_9523_Acer, encoded by AT5G46290 or G185E-6762 or EG10274.
- 3-Oxooctanoyl-[acyl-carrier protein] + NADPH + PROTON cy <-> (R)-3-Hydroxyoctanoyl-[acyl-carrier protein] + NADP+ in the cytosol. _RXN_9524_Acer, encoded by AT1G24360 or G185E-6762 or HS03575 or HS07256.
- (R)-3-Hydroxyoctanoyl-[acyl-carrier protein] <-> Trans-Oct-2-enoyl-[acyl-carrier protein] + H2O in the cytosol. _4_2_1_59_RXN_Acer, encoded by G185E-6762 or G66-33210 or EG11284.
- Trans-Oct-2-enoyl-[acyl-carrier protein] + NADH + PROTON cy <-> Octanoyl-ACP (n-C8:0ACP) + NAD+ in the cytosol. _RXN_9659_Acer, encoded by G-10792 or G185E-6762 or EG11528.
- Octanoyl-ACP (n-C8:0ACP) + Malonyl-[acyl-carrier protein] + PROTON cy <-> 3-Oxodecanoyl-[acyl-carrier protein] + CO2 + Acyl carrier protein in the cytosol. _RXN_9527_Acer, encoded by AT5G46290 or G185E-6762 or EG10274.
- Hexadecanoate (n-C16:0) + CoA + ATP <-> Palmitoyl-CoA (n-C16:0CoA) + Diphosphate + AMP in the cytosol. _RXN_9623_Acer, encoded by HS07766 or HS06695.
- Palmitoyl-CoA (n-C16:0CoA) -> Acyl-CoA in the cytosol. _ACYL_COA_DEHYDROGENASE_NADP__RXN_Acer, no gene assigned.
- NADH + Oxidized rubredoxin <-> NAD+ + Reduced rubredoxin + PROTON cy in the cytosol. _RUBREDOXIN__NAD__REDUCTASE_RXN_Acer, encoded by G-2906 or G-109.
- (R)-Pantothenate + ATP <-> PROTON cy + D-4'-Phosphopantothenate + ADP in the cytosol. _PANTOTHENATE_KIN_RXN_Acer, encoded by AT1G60440 or AT4G32180 or YDR531W or HS07852 or HS04372 or HS13177 or HS08249 or HP0862 or EG10922.
- D-4'-Phosphopantothenate + L-Cysteine + CTP -> PROTON cy + N-((R)-4-Phosphopantothenoyl)-L-cysteine + Diphosphate + CMP in the cytosol. _P_PANTOCYSLIG_RXN_Acer, encoded by EG10004.
- PROTON cy + 2-Dehydropantoate + NADPH <-> (R)-Pantoate + NADP+ in the cytosol. _2_DEHYDROPANTOATE_REDUCT_RXN_Acer, encoded by G-16015 or EG10495 or G6239.
- Beta-Alanine + (R)-Pantoate + ATP -> PROTON cy + (R)-Pantothenate + Diphosphate + AMP in the cytosol. _PANTOATE_BETA_ALANINE_LIG_RXN_Acer, encoded by G-7143 or AT5G48840 or YIL145C or EG11746.
- ATP + GTP <-> Guanosine 3'-diphosphate 5'-triphosphate + AMP + PROTON cy in the cytosol. _GTPPYPHOSKIN_RXN_Acer, encoded by EG10835.
- Guanosine 3'-diphosphate 5'-triphosphate + H2O -> GTP + Diphosphate in the cytosol. _RXN0_6427_Acer, encoded by EG10966.
- H2O + Guanosine 3'-diphosphate 5'-triphosphate -> PROTON cy + Phosphate + Guanosine 3',5'-bis(diphosphate) in the cytosol. _PPPGPPHYDRO_RXN_Acer, encoded by EG10413.
- Guanosine 3',5'-bis(diphosphate) + H2O -> Diphosphate + GDP in the cytosol. _PPGPPSYN_RXN_Acer, encoded by EG10966.
- PROTON cy + (2R)-2-(carboxymethyl)-5-oxo-2,5-dihydrofuran-2-carboxylic acid -> CO2 + 5-Oxo-4,5-dihydrofuran-2-acetate in the cytosol. _4_CARBOXYMUCONOLACTONE_DECARBOXYLASE_RXN_Acer, encoded by G-2288.
- (3S)-3-Hydroxyadipyl-CoA + NAD+ <-> PROTON cy + 3-Oxoadipyl-CoA + NADH in the cytosol. _RXN0_2044_Acer, encoded by G6716.
- Benzoyl-CoA + NADPH + PROTON cy + O2 <-> 2,3-epoxy-2,3-dihydrobenzoyl-CoA + NADP+ + H2O in the cytosol. _RXN_2401_Acer, encoded by G-2242 or G-2241.
- 2,3-epoxy-2,3-dihydrobenzoyl-CoA + 2 H2O -> 3'-phosphoadenosine 5'-{3-[(3R)-3-hydroxy-2,2-dimethyl-4-oxo-4-({3-[(2-{[(3Z)-6-oxohex-3-enoyl]sulfanyl}ethyl)amino]-3-oxopropyl}amino)butyl] dihydrogen diphosphate} + Formate + PROTON cy in the cytosol. _RXN_11054_Acer, encoded by G-11804.
- 3'-phosphoadenosine 5'-{3-[(3R)-3-hydroxy-2,2-dimethyl-4-oxo-4-({3-[(2-{[(3Z)-6-oxohex-3-enoyl]sulfanyl}ethyl)amino]-3-oxopropyl}amino)butyl] dihydrogen diphosphate} + NADP+ + H2O -> 3'-phosphoadenosine 5'-{3-[(3R)-4-({3-[(2-{[(3Z)-5-carboxypent-3-enoyl]sulfanyl}ethyl)amino]-3-oxopropyl}amino)-3-hydroxy-2,2-dimethyl-4-oxobutyl] dihydrogen diphosphate} + NADPH + 2 PROTON cy in the cytosol. _RXN_11053_Acer, encoded by G-11807.
- 3'-phosphoadenosine 5'-{3-[(3R)-4-({3-[(2-{[(3Z)-5-carboxypent-3-enoyl]sulfanyl}ethyl)amino]-3-oxopropyl}amino)-3-hydroxy-2,2-dimethyl-4-oxobutyl] dihydrogen diphosphate} <-> (E)-3,4-dehydroadipoyl-CoA in the cytosol. _RXN_2424_Acer, no gene assigned.
- (E)-3,4-dehydroadipoyl-CoA + H2O <-> (3S)-3-Hydroxyadipyl-CoA in the cytosol. _RXN_2425_Acer, encoded by G-12264.
- 3-oxo-5,6-dehydrosuberyl-CoA + CoA <-> (E)-3,4-dehydroadipoyl-CoA + Acetyl-CoA in the cytosol. _RXN0_6512_Acer, encoded by G-12263 or HS00752 or YIL160C or G6718.
- 2 Acetyl-CoA + CO2 + ETF-Oxidized + 2 NADPH + 2 PROTON cy -> CoA + ETF-Reduced + Glyoxylate + 2 NADP+ + Propanoyl-CoA in the cytosol. _RXN_2802_Acer, no gene assigned. Closed in the default model.
- Glyoxylate + L-Serine <-> Glycine + Hydroxypyruvate in the cytosol. _SERINE_GLYOXYLATE_AMINOTRANSFERASE_RXN_Acer, encoded by G-3301 or G-3286 or AGT1.
- PROTON cy + Glycine + Succinyl-CoA -> CO2 + CoA + 5-Amino-4-oxopentanoate in the cytosol. _5_AMINOLEVULINIC_ACID_SYNTHASE_RXN_Acer, encoded by G-9025 or G-10074 or HS08311 or HS00424 or G-34494.
- 5-Phospho-beta-D-ribosylamine + ATP + Glycine <-> PROTON cy + ADP + Phosphate + N1-(5-Phospho-D-ribosyl)glycinamide in the cytosol. _GLYRIBONUCSYN_RXN_Acer, encoded by YGL234W or HS08358 or EG10792.
- Hydroxypyruvate + NADH + PROTON cy <-> (R)-Glycerate + NAD+ in the cytosol. _HYDROXYPYRUVATE_REDUCTASE_RXN_Acer, encoded by G-2881 or G-3341 or HS06275 or AT1G12550 or AT1G79870.
- PROTON cy + Hydroxypyruvate + NADH <-> (R)-Glycerate + NAD+ in the cytosol. _GLYCERATE_DEHYDROGENASE_RXN_Acer, encoded by AT1G68010.
- (R)-Glycerate + ATP -> PROTON cy + 3-Phospho-D-glycerate + ADP in the cytosol. _GLY3KIN_RXN_Acer, encoded by AT1G80380. Closed in the default model.
- (2S)-2-amino-6-oxoheptanedioic acid + Ammonia + NADPH + PROTON cy <-> Meso-2,6-Diaminoheptanedioate + NADP+ + H2O in the cytosol. _DIAMINOPIMELATE_DEHYDROGENASE_RXN_Acer, encoded by G-5087 or G-5101.
- OJZCATPXPWFLHF-HPUCEMLMSA-N + Meso-2,6-Diaminoheptanedioate + ATP <-> PROTON cy + UDP-N-acetylmuramoyl-L-alanyl-D-gamma-glutamyl-meso-2,6-diaminopimelate + Phosphate + ADP in the cytosol. _UDP_NACMURALGLDAPLIG_RXN_Acer, encoded by G185E-6366 or EG10621.
- PROTON cy + (2S)-2,3,4,5-tetrahydropyridine-2,6-dicarboxylate + H2O -> (2S)-2-amino-6-oxoheptanedioic acid in the cytosol. _RXN_4821_Acer, no gene assigned.
- Succinic semialdehyde + NADH + PROTON cy -> Gamma-hydroxybutyrate + NAD+ in the cytosol. _4_HYDROXYBUTYRATE_DEHYDROGENASE_RXN_Acer, encoded by G-10251 or G-10272 or EG11847.
- Acetyl-CoA + Gamma-hydroxybutyrate -> Acetate + 4-Hydroxybutanoyl-CoA in the cytosol. _RXN_8889_Acer, encoded by G-10254 or G-10270.
- 4-Hydroxybutanoyl-CoA -> Crotonoyl-CoA + H2O in the cytosol. _RXN_8890_Acer, encoded by G-54996 or G-10490 or G-10271.
- PROTON cy + (2S)-2-methyl-3-oxobutanedioic acid -> 2-Oxobutanoate + CO2 in the cytosol. _RXN_7746_Acer, no gene assigned.
- N2-Acetyl-L-ornithine + Carbamoyl phosphate <-> PROTON cy + (2S)-2-(acetylamino)-5-[(aminocarbonyl)amino]pentanoic acid + Phosphate in the cytosol. _2139_RXN_Acer, encoded by G-9346.
- (2S)-2-(acetylamino)-5-[(aminocarbonyl)amino]pentanoic acid + H2O -> L-Citrulline + Acetate in the cytosol. _RXN_7933_Acer, encoded by G-9347.
- (3E)-2-oxohex-3-enedioic acid + PROTON cy -> (2Z)-2-hydroxypenta-2,4-dienoic acid + CO2 in the cytosol. _41177_RXN_Acer, encoded by G-9773 or G-10165 or G-11252 or G-11545 or G-11246.
- L Kynurenine + O2 + NADPH + PROTON cy -> 3 Hydroxy L kynurenine + H2O + NADP+ in the cytosol. _KYNURENINE_3_MONOOXYGENASE_RXN_Acer, encoded by YBL098W or HS04082 or G-44444.
- 3 Hydroxy L kynurenine + H2O -> PROTON cy + 3 Hydroxyanthranilate + L-Alanine in the cytosol. _3_HYDROXY_KYNURENINASE_RXN_Acer, encoded by YLR231C or G-11454 or HS03952.
- 3 Hydroxyanthranilate + O2 -> (E,E)-2-amino-3-(3-oxoprop-1-enyl)but-2-enedioate in the cytosol. _113116_RXN_Acer, encoded by YJR025C or G-10161 or HS08749 or G-12004.
- (E,E)-2-amino-3-(3-oxoprop-1-enyl)but-2-enedioate -> Quinolinate + H2O + PROTON cy in the cytosol. _RXN_5721_Acer, no gene assigned.
- PROTON cy + 1-O-phosphono-alpha-D-mannopyranose + GTP <-> GDP-D-mannose + Diphosphate in the cytosol. _27713_RXN_Acer, encoded by AT2G39770 or G-10182 or G-10184 or G-10181 or EG10161.
- GDP-D-mannose -> GDP-4-dehydro-6-deoxy-D-mannose + H2O in the cytosol. _GDPMANDEHYDRA_RXN_Acer, encoded by AT3G51160 or G-9848 or G-9852 or G-10340 or G-10345 or G-43700 or EG11787.
- GDP-4-dehydro-6-deoxy-D-mannose + NADH + PROTON cy <-> GDP-6-deoxy-D-talose + NAD+ in the cytosol. _GDP_6_DEOXY_D_TALOSE_4_DEHYDROGENASE_RXN_Acer, encoded by G-10341.
- GDP-4-dehydro-6-deoxy-D-mannose + NADH + PROTON cy <-> GDP-6-deoxy-D-mannose + NAD+ in the cytosol. _GDP_4_DEHYDRO_D_RHAMNOSE_REDUCTASE_RXN_Acer, encoded by G-9851 or G-9853.
- GDP-4-dehydro-6-deoxy-D-mannose + L-Glutamate <-> GDP-4-amino-4,6-dideoxy-alpha-D-mannose(1-) + 2-Oxoglutarate in the cytosol. _RXN_8953_Acer, encoded by G-10346.
- 2-oxo-3-phenylpropanoate + L-Glutamate <-> L-Phenylalanine + 2-Oxoglutarate in the cytosol. _RXN_10814_Acer, encoded by G-11507 or G-17922 or G-17921 or YGL202W or G-276 or G-272 or EG11040 or EG10096 or EG10497.
- Oxaloacetate + L-Glutamate <-> 1-deoxy-1-(N6-lysino)-D-fructose + 2-Oxoglutarate in the cytosol. _ASPAMINOTRANS_RXN_Acer, encoded by G-9576 or G-9912 or G-9913 or YLR027C or G-9927 or G-9928 or G-12236 or G-15379 or EG10096.
- 2-Oxoglutarate + L-Glutamine + 2 PROTON cy + 2 Reduced ferredoxin -> 2 L-Glutamate + 2 Oxidized ferredoxin in the cytosol. _GLUTAMATE_SYNTHASE_FERREDOXIN_RXN_Acer, encoded by SYNPCC7942_0890 or AT5G04140.
- (9-D-Ribosylxanthine)-5'-phosphate + H2O + L-Glutamine + ATP <-> 2 PROTON cy + L-Glutamate + GMP + Diphosphate + AMP in the cytosol. _GMP_SYN_GLUT_RXN_Acer, encoded by EG10420 or YMR217W.
- 2 ATP + Hydrogenobyrinate + 2 L-Glutamine + 2 H2O <-> 2 ADP + Hydrogenobyrinate a,c diamide + 2 L-Glutamate + 2 PROTON cy + 2 Phosphate in the cytosol. _R341_RXN_Acer, encoded by G-487.
- Hydrogenobyrinate a,c diamide + Co2+ + ATP + H2O <-> 3 PROTON cy + Cob(II)yrinate a,c diamide + ADP + Phosphate in the cytosol. _R342_RXN_Acer, encoded by G-491 or G-492 or G-504.
- Cob(II)yrinate a,c diamide + a <-> cob(II)yrinate a,c-diamide-[corrinoid adenosyltranferase] in the cytosol. _RXN_19344_Acer, encoded by G-10061 or G-505.
- 2 cob(II)yrinate a,c-diamide-[corrinoid adenosyltranferase] + FADH2 <-> 2 cob(I)yrinate a,c-diamide-[corrinoid adenosyltranferase] + FAD + 2 PROTON cy in the cytosol. _R343_RXN_Acer, encoded by G-10072 or G-11349.
- 2 ATP + 2 cob(I)yrinate a,c-diamide-[corrinoid adenosyltranferase] <-> 2 Adenosyl cobyrinate a,c diamide + 2 a + 2 Inorganic triphosphate in the cytosol. _R344_RXN_Acer, encoded by G-10061 or G-505.
- 4 ATP + Adenosyl cobyrinate a,c diamide + 4 L-Glutamine + 4 H2O <-> 4 ADP + Adenosyl-cobyric acid + 4 L-Glutamate + 4 PROTON cy + 4 Phosphate in the cytosol. _R345_RXN_Acer, encoded by G-506 or G-10064.
- ATP + Adenosyl-cobyric acid + D-1-Aminopropan-2-ol O-phosphate <-> ADP + Adenosyl cobinamide phosphate + Phosphate + PROTON cy in the cytosol. _RXN_6261_Acer, encoded by G-10069 or G-501 or G-11344.
- 5'-deoxy-5'-adenosylcobinamide + ATP <-> PROTON cy + Adenosyl cobinamide phosphate + ADP in the cytosol. _COBINAMIDEKIN_RXN_Acer, encoded by G-502 or G-10056.
- PROTON cy + Adenosyl cobinamide phosphate + GTP <-> Adenosine-GDP-cobinamide + Diphosphate in the cytosol. _COBINPGUANYLYLTRANS_RXN_Acer, encoded by G-502 or G-10056 or G-11343.
- PROTON cy + Orotidine 5'-phosphate -> CO2 + UMP in the cytosol. _OROTPDECARB_RXN_Acer, encoded by AT3G54470 or BSU15550 or YEL021W or EG10809.
- UDP-N-acetyl-D-glucosamine + (2Z,6Z,10Z,14Z,18Z,22Z,26Z,30Z,34E,38E)-3,7,11,15,19,23,27,31,35,39,43-undecamethyltetratetraconta-2,6,10,14,18,22,26,30,34,38,42-undecaen-1-yl phosphate <-> Undecaprenyl diphospho N-acetyl-glucosamine + UMP in the cytosol. _GLCNACPTRANS_RXN_Acer, encoded by BSU35530 or G-17611 or G-44667 or G-44679 or EG10840.
- LFTYTUAZOPRMMI-ZYQOOJPVSA-L + Undecaprenyl diphospho N-acetyl-glucosamine <-> 2-acetamido-4-O-(2-acetamido-2-deoxy-beta-D-mannopyranosyl)-2-deoxy-1-O-{[({[(2Z,6Z,10Z,14Z,18Z,22Z,26Z,30Z,34E,38E)-3,7,11,15,19,23,27,31,35,39,43-undecamethyltetratetraconta-2,6,10,14,18,22,26,30,34,38,42-undecaen-1-yl]oxy}phosphinato)oxy]phosphinato}-alpha-D-glucopyranose + UDP + PROTON cy in the cytosol. _TEICHOICSYN2_RXN_Acer, encoded by BSU35750 or G-44661 or G-44684.
- 2-acetamido-4-O-(2-acetamido-2-deoxy-beta-D-mannopyranosyl)-2-deoxy-1-O-{[({[(2Z,6Z,10Z,14Z,18Z,22Z,26Z,30Z,34E,38E)-3,7,11,15,19,23,27,31,35,39,43-undecamethyltetratetraconta-2,6,10,14,18,22,26,30,34,38,42-undecaen-1-yl]oxy}phosphinato)oxy]phosphinato}-alpha-D-glucopyranose + CDPglycerol <-> PROTON cy + CPD-5802 + CMP in the cytosol. _TEICHOICSYN3_RXN_Acer, encoded by BSU35760 or G-44662 or G-44683.
- CPD-5802 + CDPglycerol <-> (Gro-P)n-Gro-P-ManNAc-GlcNAc-PP-undecaprenol + CMP in the cytosol. _TEICHOICSYN4_RXN_Acer, encoded by BSU35720 or G-44663.
- UDPglucose + (Gro-P)n-Gro-P-ManNAc-GlcNAc-PP-undecaprenol <-> Teichoic-P-Gro-Glc + UDP + PROTON cy in the cytosol. _TEICHOICSYN5_RXN_Acer, encoded by BSU35730.
- PROTON cy + N-Carbamoyl-L-aspartate <-> (S)-Dihydroorotate + H2O in the cytosol. _DIHYDROOROT_RXN_Acer, encoded by HS01483 or BSU15500 or YLR420W or EG10806.
- 1-deoxy-1-(N6-lysino)-D-fructose + Carbamoyl phosphate <-> PROTON cy + N-Carbamoyl-L-aspartate + Phosphate in the cytosol. _ASPCARBTRANS_RXN_Acer, encoded by G-209 or HS01483 or AT3G20330 or BSU15490 or YJL130C or EG10811 or EG10805.
- 2-[(2E,6E,10E,14E,18E,22E)-3,7,11,15,19,23,27-heptamethyloctacosa-2,6,10,14,18,22,26-heptaen-1-yl]phenol + O2 + NADPH + PROTON cy -> 2-heptaprenyl-6-hydroxyphenol + H2O + NADP+ in the cytosol. _RXN_9224_Acer, no gene assigned.
- PROTON cy + 3-[(2E,6E,10E,14E,18E,22E)-3,7,11,15,19,23,27-heptamethyloctacosa-2,6,10,14,18,22,26-heptaen-1-yl]-4-hydroxybenzoic acid -> 2-[(2E,6E,10E,14E,18E,22E)-3,7,11,15,19,23,27-heptamethyloctacosa-2,6,10,14,18,22,26-heptaen-1-yl]phenol + CO2 in the cytosol. _RXN_9223_Acer, no gene assigned.
- 2-[(2E,6E,10E,14E,18E,22E)-3,7,11,15,19,23,27-heptamethyloctacosa-2,6,10,14,18,22,26-heptaen-1-yl]-6-methoxyphenol + O2 + NADPH + PROTON cy -> 2-[(2E,6E,10E,14E,18E,22E)-3,7,11,15,19,23,27-heptamethyloctacosa-2,6,10,14,18,22,26-heptaen-1-yl]-6-methoxybenzene-1,4-diol + H2O + NADP+ in the cytosol. _RXN_9226_Acer, no gene assigned.
- 3-nonaprenyl-4-hydroxybenzoic acid + PROTON cy -> 2-[(2E,6E,10E,14E,18E,22E,26E,30E)-3,7,11,15,19,23,27,31,35-nonamethylhexatriaconta-2,6,10,14,18,22,26,30,34-nonaen-1-yl]phenol + CO2 in the cytosol. _RXN_9238_Acer, no gene assigned.
- 2-[(2E,6E,10E,14E,18E,22E,26E,30E)-3,7,11,15,19,23,27,31,35-nonamethylhexatriaconta-2,6,10,14,18,22,26,30,34-nonaen-1-yl]phenol + O2 + NADPH + PROTON cy -> 2-nonaprenyl-6-hydroxyphenol + H2O + NADP+ in the cytosol. _RXN_9239_Acer, encoded by G-55023.
- 2-methoxy-6-(all-trans-nonaprenyl)phenol + O2 + NADPH + PROTON cy -> 2-methoxy-6-[(2E,6E,10E,14E,18E,22E,26E,30E)-3,7,11,15,19,23,27,31,35-nonamethylhexatriaconta-2,6,10,14,18,22,26,30,34-nonaen-1-yl]benzene-1,4-diol + H2O + NADP+ in the cytosol. _RXN_9241_Acer, encoded by G-55023.
- 2-[(2E,6E,10E,14E,18E,22E,26E,30E,34E)-3,7,11,15,19,23,27,31,35,39-decamethyltetraconta-2,6,10,14,18,22,26,30,34,38-decaen-1-yl]phenol + O2 + NADPH + PROTON cy -> 2-decaprenyl-6-hydroxyphenol + H2O + NADP+ in the cytosol. _RXN_9232_Acer, encoded by G-55029.
- PROTON cy + 3-Decaprenyl-4-hydroxybenzoate -> 2-[(2E,6E,10E,14E,18E,22E,26E,30E,34E)-3,7,11,15,19,23,27,31,35,39-decamethyltetraconta-2,6,10,14,18,22,26,30,34,38-decaen-1-yl]phenol + CO2 in the cytosol. _RXN_9231_Acer, encoded by G-55026.
- 2-[(2E,6E,10E,14E,18E,22E,26E,30E,34E)-3,7,11,15,19,23,27,31,35,39-decamethyltetraconta-2,6,10,14,18,22,26,30,34,38-decaen-1-yl]-6-methoxyphenol + O2 + NADPH + PROTON cy -> 2-[(2E,6E,10E,14E,18E,22E,26E,30E,34E)-3,7,11,15,19,23,27,31,35,39-decamethyltetraconta-2,6,10,14,18,22,26,30,34,38-decaen-1-yl]-6-methoxybenzene-1,4-diol + H2O + NADP+ in the cytosol. _RXN_9234_Acer, encoded by G-55029.